PS_utrecht_gapfilled_RCH2-Succinate (NJPBioInfoProjects/bf768_final_project_psimiae_database): Carbon fixation in photosynthetic organisms
Organism: an organism or community that the file does not name
4 reactions.
The model file names no subsystems; reactions are grouped by the subsystem or pathway that their identifiers have in BiGG, VMH, KEGG or MetaCyc, so a group may be only a fragment of its pathway.

1. 3-phospho-D-glycerate carboxy-lyase (dimerizing; D-ribulose-1,5-bisphosphate-forming) (rxn00018_c0), EC 4.1.1.39
   2 3-Phosphoglycerate + 2 H+ => CO2 + H2O + D-Ribulose 1,5-bisphosphate  (cytosol)

2. Sedoheptulose 1,7-bisphosphate D-glyceraldehyde-3-phosphate-lyase (rxn01334_c0), EC 4.1.2.13, 4.1.2.-
   Sedoheptulose 1,7-bisphosphate => D-Erythrose4-phosphate + Glycerone-phosphate  (cytosol)

3. D-Fructose 6-phosphate:D-glyceraldehyde-3-phosphate glycolaldehyde transferase (rxn00785_c0), EC 2.2.1.1
   D-Erythrose4-phosphate + D-Xylulose5-phosphate => D-fructose-6-phosphate + Glyceraldehyde3-phosphate  (cytosol)

4. D-fructose-6-phosphate D-erythrose-4-phosphate-lyase (adding phosphate; acetyl-phosphate-forming) (rxn00548_c0), EC 4.1.2.22
   Phosphate + D-fructose-6-phosphate => H2O + D-Erythrose4-phosphate + Acetylphosphate  (cytosol)